One subsystem of AGORA2 Cutibacterium acnes HL110PA4, a genome-scale metabolic model of Cutibacterium acnes HL110PA4, version 2.01: 6 reactions and 3 genes.

- ceramide 1-phosphate(2-) + H2O -> N-acylsphingosine + phosphate in the cytosol. Phosphatidate Phosphatase (EC 3.1.3.4), encoded by WP_023269140.1.
- H2O + sphingosine 1-phosphate(1-) -> phosphate + sphingosine(1+) in the cytosol. Phosphatidate Phosphatase (EC 3.1.3.4), encoded by WP_023269140.1.
- H2O + sphingomyelin betaine -> choline phosphate(1-) + N-acylsphingosine + H+ in the cytosol. Sphingomyelin Phosphodiesterase (EC 3.1.4.12), encoded by HMPREF9578_RS01800.
- Phosphodimethylethanolamine + S-Adenosyl-L-methionine <-> S-Adenosyl-L-homocysteine + choline phosphate(1-) in the cytosol. S-Adenosyl-L-Methionine:Phosphodimethylethanolamine N-Methyltransferase (EC 2.1.1.103), encoded by WP_002513170.1. KEGG R06869; MetaNetX MNXR105386.
- N-methylethanolaminium phosphate(1-) + S-Adenosyl-L-methionine <-> Phosphodimethylethanolamine + S-Adenosyl-L-homocysteine + 2 H+ in the cytosol. S-Adenosyl-L-Methionine:Methylethanolamine Phosphate N-Methyltransferase (EC 2.1.1.103), encoded by WP_002513170.1. KEGG R06868; MetaNetX MNXR105385.
- H2O + (2S,3R)-2-azaniumyl-3-hydroxyoctadecyl phosphate -> phosphate + sphinganine(1+) in the cytosol. 3-Sn-Phosphatidate Phosphohydrolase Sphingolipid Metabolism (EC 3.1.3.4), encoded by WP_023269140.1.

Genes: WP_023269140.1, HMPREF9578_RS01800, WP_002513170.1

Subsystem: Sphingolipid metabolism